Vitamin B6 metabolism in Escherichia coli DEC15C
Subsystem of AGORA2 Escherichia coli DEC15C, a genome-scale metabolic model of Escherichia coli DEC15C, version 2.01. It holds 14 reactions and 18 genes.

1. Erythrose 4-phosphate dehydrogenase (E4PD), EC 1.2.1.72
   D-Erythrose 4-phosphate + H2O + NAD+ <=> 4-Phospho-D-erythronate + 2 H+ + NADH  (cytosol)
   Genes: 868208.3.1505.peg

2. Erythronate 4-phosphate (4per) dehydrogenase (PERD), EC 1.1.1.290
   4-Phospho-D-erythronate + NAD+ <=> H+ + NADH + 2-Oxo-3-hydroxy-4-phosphobutanoate  (cytosol)
   Genes: 868208.3.2655_3.peg

3. O-Phospho-4-hydroxy-L-threonine:2-oxoglutarate aminotransferase (OHPBAT), EC 2.6.1.52
   L-glutamate + 2-Oxo-3-hydroxy-4-phosphobutanoate <=> 2-Oxoglutarate + O-Phospho-4-hydroxy-L-threonine  (cytosol)
   Genes: 868208.3.765.peg

4. 4-Hydroxy-L-threonine synthase (4HTHRS), EC 4.2.3.1
   H2O + O-Phospho-4-hydroxy-L-threonine => 4-Hydroxy-L-threonine + phosphate  (cytosol)
   Genes: BE64_RS00690 or WP_000781063.1

5. NAD-dependent threonine 4-phosphate dehydrogenase (PHTHRDH), EC 1.1.1.262
   NAD+ + O-Phospho-4-hydroxy-L-threonine <=> 2-Amino-3-oxo-4-phosphonooxybutyrate + H+ + NADH  (cytosol)
   Genes: 868208.3.5053_6.peg

6. 4-hydroxythreonine-4-phosphate dehydrogenase (AMOPBHL), EC 1.1.1.262
   2-Amino-3-oxo-4-phosphonooxybutyrate + H+ => 3-Amino-2-oxopropyl phosphate + CO2  (cytosol)
   Genes: BE64_RS00455

7. pyridoxine 5-phosphate synthase (PDX5PSYN), EC 2.6.99.2
   3-Amino-2-oxopropyl phosphate + 1-deoxy-D-xylulose 5-phosphate => 2 H2O + H+ + Pyridoxine 5-phosphate + phosphate  (cytosol)
   Genes: 868208.3.2879.peg

8. Pyridoxine 5-Phosphate Oxidase (PDX5PO), EC 1.4.3.5
   O2 + Pyridoxine 5-phosphate => Hydrogen peroxide + Pyridoxal 5-phosphate  (cytosol)
   Genes: 868208.3.1821.peg

9. pyridoxine 5-phosphate oxidase (anaerboic (PDX5PO2), EC 1.4.3.5
   NAD+ + Pyridoxine 5-phosphate => H+ + NADH + Pyridoxal 5-phosphate  (cytosol)

10. 4-(phosphonooxy)threonine:NAD oxidoreductase (POTOR)
   NAD+ + O-Phospho-4-hydroxy-L-threonine <=> 3-Amino-2-oxopropyl phosphate + CO2 + NADH  (cytosol)
   Genes: BE64_RS00455

11. Pyridoxamine Kinase (PYDAMK), EC 2.7.1.35
   ATP + Pyridoxamine => ADP + H+ + Pyridoxamine 5-phosphate  (cytosol)
   Genes: (BE64_RS11200 or WP_000789751.1 or BE64_RS15410) or (BE64_RS00695 or WP_000241660.1)

12. Pyridoxamine 5-Phosphate Oxidase (PYAM5POr), EC 1.4.3.5
   H2O + O2 + Pyridoxamine 5-phosphate => Hydrogen peroxide + Ammonium + Pyridoxal 5-phosphate  (cytosol)
   Genes: WP_000634186.1 or BE64_RS15400

13. Pyridoxal Kinase (PYDXK), EC 2.7.1.35
   ATP + Pyridoxal => ADP + H+ + Pyridoxal 5-phosphate  (cytosol)
   Genes: 868208.3.1819_11.peg or 868208.3.2733_11.peg

14. Pyridoxine Kinase (PYDXNK), EC 2.7.1.35
   ATP + Pyridoxine => ADP + H+ + Pyridoxine 5-phosphate  (cytosol)
   Genes: (BE64_RS11200 or BE64_RS15410 or WP_000789751.1) or (BE64_RS00695 or WP_000241660.1)